One subsystem of AGORA2 Klebsiella pneumoniae subsp pneumoniae KPNIH2, a genome-scale metabolic model of Klebsiella pneumoniae subsp pneumoniae KPNIH2, version 2.01: 46 reactions and 98 genes.
Reactions are grouped by the subsystem they have in other AGORA2 strains.

1. 1-Pyrroline-4-hydroxy-2-carboxylate aminohydrolase (decyclizing), EC 3.5.4.22
   1-Pyrroline-4-hydroxy-2-carboxylate + Water + proton <=> 2,5-Dioxopentanoate + Ammonium  (cytoplasm)
   Genes: KPNIH2_RS22285 or WP_004152032.1

2. trans-4-Hydroxy-L-proline 2-epimerase, EC 5.1.1.8
   trans-4-hydroxy-L-proline <=> cis-4-Hydroxy-D-proline  (cytoplasm)
   Genes: WP_002912648.1

3. 5-deoxyadenosine nuclosidase
   5-Deoxyadenosine + Water => 5-deoxyribose + Adenine  (cytoplasm)

4. N-acetylornithine carbamoyltransferase, EC 2.1.3.9
   N(2)-acetyl-L-ornithine + Carbamoyl phosphate => N-Acetyl-L-citrulline + hydrogenphosphate  (cytoplasm)
   Genes: WP_002895753.1 or WP_002916513.1 or WP_002893603.1 or KPNIH2_RS26360 or WP_002895757.1 or WP_002893604.1 or KPNIH2_RS20050 or WP_002913734.1

5. Trans-aconitate methyltransferase, EC 2.1.1.144
   trans-Aconitate + S-Adenosyl-L-methionine => E-3-carboxy-2-pentenedioate 6-methyl ester + S-Adenosyl-L-homocysteine  (cytoplasm)
   Genes: KPNIH2_RS15210 or WP_004151628.1

6. S-Adenosyl-L-methionine:[myelin-basic-protein]-arginine N-omega methyltransferase
   S-Adenosyl-L-methionine + [Myeline basic protein] L-arginine <=> S-Adenosyl-L-homocysteine + proton + [Myeline basic protein] N(omega)-methyl-L-arginine  (cytoplasm)
   Genes: WP_002894756.1 or WP_004151753.1

7. acetylornithine transaminase, EC 2.6.1.11
   N(2)-acetyl-L-ornithine + 2-Oxoglutarate <=> 2-acetamido-5-oxopentanoate + L-glutamate  (cytoplasm)
   Genes: 1087441.3.3746_7.peg

8. glutamate 5-kinase, EC 2.7.2.11
   ATP + L-glutamate => ADP + L-Glutamate 5-phosphate  (cytoplasm)
   Genes: 1087441.3.4367.peg

9. Glutamate-5-semialdehyde dehydrogenase, reversible, EC 1.2.1.41
   L-Glutamate 5-phosphate + proton + Nicotinamide adenine dinucleotide phosphate - reduced <=> L-Glutamate 5-semialdehyde + Nicotinamide adenine dinucleotide phosphate + hydrogenphosphate  (cytoplasm)
   Genes: 1087441.3.4366.peg

10. ornithine transacetylase, EC 2.3.1.35
   N(2)-acetyl-L-ornithine + L-glutamate <=> N-acetyl-L-glutamate(2-) + Ornithine  (cytoplasm)
   Genes: 1087441.3.2469_17.peg or 1087441.3.3745_17.peg

11. acetylglutamate kinase, EC 2.7.2.8
   N-acetyl-L-glutamate(2-) + ATP => N-acetyl-L-gamma-glutamyl phosphate(3-) + ADP  (cytoplasm)
   Genes: WP_002883014.1 or KPNIH2_RS09455 or KPNIH2_RS09455 or WP_002883014.1

12. L-Arginine:glycine amidinotransferase
   4-Aminobutanoate + L-arginine <=> 4-Guanidinobutanoate + Ornithine  (cytoplasm)
   Genes: KPNIH2_RS09485 or KPNIH2_RS14885 or WP_002913732.1 or KPNIH2_RS26365 or WP_002887897.1

13. 4-Guanidinobutanoate amidinohydrolase
   4-Guanidinobutanoate + Water <=> 4-Aminobutanoate + Urea  (cytoplasm)
   Genes: KPNIH2_RS06795 or WP_002920241.1 or WP_002894156.1 or KPNIH2_RS24965 or KPNIH2_RS19640

14. urease, EC 3.5.1.5
   Water + 2 proton + Urea => Carbon dioxide + 2 Ammonium  (cytoplasm)
   Genes: (KPNIH2_RS24320 and KPNIH2_RS24325 and KPNIH2_RS24330) or (KPNIH2_RS24315 and (KPNIH2_RS24305 or WP_002916877.1) and (WP_004150924.1 or KPNIH2_RS24310) and (WP_002916869.1 or KPNIH2_RS24335))

15. Adenosylmethionine Decarboxylase, EC 4.1.1.50
   S-Adenosyl-L-methionine + proton => S-Adenosylmethioninamine + Carbon dioxide  (cytoplasm)
   Genes: KPNIH2_RS14295

16. allophanate hydrolase, EC 3.5.1.54
   Allophanate + Water + 3 proton => 2 Carbon dioxide + 2 Ammonium  (cytoplasm)
   Genes: KPNIH2_RS25420 and KPNIH2_RS25425

17. amidase, EC 3.5.1.4
   4-Guanidinobutanamide + Water => 4-Guanidinobutanoate + Ammonium  (cytoplasm)
   Genes: KPNIH2_RS06590 or KPNIH2_RS25105

18. amidase, EC 3.5.1.4
   Water + 2-Phenylacetamide => Ammonium + phenylacetate  (cytoplasm)
   Genes: KPNIH2_RS25105 or KPNIH2_RS06590

19. amidase, EC 3.5.1.4
   Acetamide + Water => Acetate + Ammonium  (cytoplasm)
   Genes: KPNIH2_RS06590 or KPNIH2_RS25105

20. amidase, EC 3.5.1.4
   Acrylamide + Water => acrylate + Ammonium  (cytoplasm)
   Genes: KPNIH2_RS06590 or KPNIH2_RS25105

21. arginine decarboxylase, EC 4.1.1.19
   L-arginine + proton => agmatinium(2+) + Carbon dioxide  (cytoplasm)
   Genes: KPNIH2_RS19960 or WP_002916576.1

22. agmatinase, EC 3.5.3.11
   agmatinium(2+) + Water => Putrescine + Urea  (cytoplasm)
   Genes: KPNIH2_RS19965 or WP_002916572.1 or WP_004151024.1

23. Spermidine:putrescine 4-aminobutyltransferase
   Putrescine + Spermidine <=> trimethylenediaminium + Homospermidine  (cytoplasm)
   Genes: KPNIH2_RS09530

24. Putrescine:putrescine 4-aminobutyltransferase (ammonia-forming)
   2 Putrescine <=> Homospermidine + Ammonium  (cytoplasm)
   Genes: KPNIH2_RS09530

25. Putrescine Transaminase, EC 2.6.1.29
   2-Oxoglutarate + Putrescine => 4-Aminobutanal + L-glutamate  (cytoplasm)
   Genes: WP_004174227.1 or KPNIH2_RS24145

26. Arginine racemase
   L-arginine <=> D-arginine  (cytoplasm)
   Genes: KPNIH2_RS26745 or KPNIH2_RS05630

27. Arginine succinyltransferase, EC 2.3.1.109
   L-arginine + Succinyl-CoA => Coenzyme A + proton + N2-Succinyl-L-arginine  (cytoplasm)
   Genes: KPNIH2_RS08815 or WP_002902981.1 or WP_002901491.1 or KPNIH2_RS16205

28. Succinylarginine dihydrolase, EC 2.6.1.69
   2 Water + 2 proton + N2-Succinyl-L-arginine => Carbon dioxide + 2 Ammonium + N2-Succinyl-L-ornithine  (cytoplasm)
   Genes: KPNIH2_RS08805 or WP_002901534.1 or WP_002903055.1 or KPNIH2_RS16215

29. Succinylornithine transaminase, EC 2.6.1.81
   2-Oxoglutarate + N2-Succinyl-L-ornithine => L-glutamate + N2-Succinyl-L-glutamate 5-semialdehyde  (cytoplasm)
   Genes: KPNIH2_RS16200 or KPNIH2_RS08820

30. Succinylglutamic semialdehyde dehydrogenase, EC 1.2.1.71
   Water + Nicotinamide adenine dinucleotide + N2-Succinyl-L-glutamate 5-semialdehyde => 2 proton + Nicotinamide adenine dinucleotide - reduced + N2-Succinyl-L-glutamate  (cytoplasm)
   Genes: KPNIH2_RS08810 or KPNIH2_RS16210

31. Succinylglutamate desuccinylase, EC 3.5.1.96
   Water + N2-Succinyl-L-glutamate => L-glutamate + Succinate  (cytoplasm)
   Genes: KPNIH2_RS08800 or WP_002901538.1 or WP_002903056.1 or KPNIH2_RS16220 or KPNIH2_RS08800 or WP_002903056.1 or WP_002901538.1 or KPNIH2_RS16220

32. Creatinine iminohydrolase
   creatinine + Water + proton <=> N-Methylhydantoin + Ammonium  (cytoplasm)
   Genes: KPNIH2_RS08535 or WP_002901778.1

33. L-Erythro-4-Hydroxyglutamate:2-Oxoglutarate Aminotransferase, EC 2.6.1.1
   2-Oxoglutarate + erythro-4-hydroxy-L-glutamate(1-) => 4-hydroxy-2-oxoglutarate(2-) + L-glutamate  (cytoplasm)
   Genes: KPNIH2_RS15915 or KPNIH2_RS24655 or KPNIH2_RS22640 or KPNIH2_RS24650 or KPNIH2_RS21435

34. 2-dehydro-3-deoxy-phosphogluconate aldolase, EC 4.1.2.14
   4-hydroxy-2-oxoglutarate(2-) <=> glyoxylate + Pyruvate  (cytoplasm)
   Genes: ((KPNIH2_RS18520 or KPNIH2_RS12705) and KPNIH2_RS18520) or KPNIH2_RS18520 or KPNIH2_RS12705

35. gamma-glutamyl-gamma aminobutyric acid dehydrogenase, EC 1.2.1.-
   gamma-glutamyl-gamma-butyraldehyde + Water + Nicotinamide adenine dinucleotide phosphate <=> gamma-glutamyl-gamma aminobutyric acid + 2 proton + Nicotinamide adenine dinucleotide phosphate - reduced  (cytoplasm)
   Genes: KPNIH2_RS21695 or KPNIH2_RS19395 or KPNIH2_RS09065 or WP_002920570.1 or WP_002913227.1 or WP_002905425.1

36. Gamma-glutamyl-gamma aminobutyric acid dehydrogenase, NAD, EC 1.2.1.-
   gamma-glutamyl-gamma-butyraldehyde + Water + Nicotinamide adenine dinucleotide <=> gamma-glutamyl-gamma aminobutyric acid + 2 proton + Nicotinamide adenine dinucleotide - reduced  (cytoplasm)
   Genes: KPNIH2_RS21695 or KPNIH2_RS19395 or WP_002905425.1 or WP_002920570.1 or WP_002913227.1 or KPNIH2_RS09065

37. methylthioadenosine nucleosidase, EC 3.2.2.16
   5-Methylthioadenosine + Water => 5-Methylthio-D-ribose + Adenine  (cytoplasm)
   Genes: KPNIH2_RS08195 and KPNIH2_RS08195

38. 5-methylthioribose kinase, EC 2.7.1.100
   5-Methylthio-D-ribose + ATP => 5-Methylthio-5-deoxy-D-ribose 1-phosphate + ADP + proton  (cytoplasm)
   Genes: KPNIH2_RS24935

39. 5-Methylthioribose-1-Phosphate Isomerase, EC 5.3.1.23
   5-Methylthio-5-deoxy-D-ribose 1-phosphate <=> 5-Methylthio-5-deoxy-D-ribulose 1-phosphate  (cytoplasm)
   Genes: KPNIH2_RS24940

40. 5-Methylthio-5-Deoxy-D-Ribulose 1-Phosphate Dehydratase, EC 4.2.1.109
   5-Methylthio-5-deoxy-D-ribulose 1-phosphate => 2,3-diketo-5-methylthio-1-phosphopentane + Water  (cytoplasm)
   Genes: KPNIH2_RS24980

41. L-ProlineNADP+ 5-oxidoreductase, EC 1.5.1.2
   Nicotinamide adenine dinucleotide phosphate + L-proline <=> 1-Pyrroline-5-carboxylate + 2 proton + Nicotinamide adenine dinucleotide phosphate - reduced  (cytoplasm)
   Genes: KPNIH2_RS22095 or WP_002890227.1

42. L-ProlineNAD+ 5-Oxidoreductase, EC 1.5.1.2, 1.5.99.8
   Nicotinamide adenine dinucleotide + L-proline => 1-Pyrroline-5-carboxylate + 2 proton + Nicotinamide adenine dinucleotide - reduced  (cytoplasm)
   Genes: KPNIH2_RS22095 or WP_002890227.1

43. Glutathionylspermidine amidase, EC 3.5.1.78
   Glutathionylspermidine + Water => Reduced glutathione + Spermidine  (cytoplasm)
   Genes: KPNIH2_RS24575 or KPNIH2_RS07875

44. Glutathionylspermidine synthetase, EC 6.3.1.8
   ATP + Reduced glutathione + Spermidine => ADP + Glutathionylspermidine + proton + hydrogenphosphate  (cytoplasm)
   Genes: KPNIH2_RS24575

45. Spermidine acetyltransferase, EC 2.3.1.57
   Acetyl-CoA + Spermidine => N(1)-acetylspermidinium(2+) + Coenzyme A + proton  (cytoplasm)
   Genes: KPNIH2_RS04420 or WP_002903719.1

46. Spermidine acetyltransferase (N8), EC 2.3.1.57, 2.6.1.29
   Acetyl-CoA + Spermidine => Coenzyme A + proton + N(8)-acetylspermidinium(2+)  (cytoplasm)
   Genes: KPNIH2_RS04420 or WP_002903719.1

Genes: KPNIH2_RS22285, WP_004152032.1, KPNIH2_RS06795, WP_002920241.1, WP_002894156.1, KPNIH2_RS24965, KPNIH2_RS19640, WP_002912648.1, WP_002883014.1, KPNIH2_RS09455, WP_002895753.1, WP_002916513.1, WP_002893603.1, KPNIH2_RS26360, WP_002895757.1, WP_002893604.1, KPNIH2_RS20050, WP_002913734.1, KPNIH2_RS15210, WP_004151628.1, 1087441.3.3746_7.peg, KPNIH2_RS14295, KPNIH2_RS19965, WP_002916572.1, WP_004151024.1, KPNIH2_RS25420, KPNIH2_RS25425, KPNIH2_RS06590, KPNIH2_RS25105, KPNIH2_RS09485, KPNIH2_RS14885, WP_002913732.1, KPNIH2_RS26365, WP_002887897.1, KPNIH2_RS19960, WP_002916576.1, KPNIH2_RS26745, KPNIH2_RS05630, KPNIH2_RS08815, WP_002902981.1, WP_002901491.1, KPNIH2_RS16205, KPNIH2_RS08535, WP_002901778.1, KPNIH2_RS18520, KPNIH2_RS12705, KPNIH2_RS15915, KPNIH2_RS24655, KPNIH2_RS22640, KPNIH2_RS24650, KPNIH2_RS21435, 1087441.3.4366.peg, KPNIH2_RS21695, KPNIH2_RS19395, KPNIH2_RS09065, WP_002920570.1, WP_002913227.1, WP_002905425.1, 1087441.3.4367.peg, KPNIH2_RS24575, KPNIH2_RS07875, WP_002894756.1, WP_004151753.1, KPNIH2_RS24980, KPNIH2_RS08195, KPNIH2_RS24940, KPNIH2_RS24935, 1087441.3.2469_17.peg, 1087441.3.3745_17.peg, KPNIH2_RS22095, WP_002890227.1, KPNIH2_RS09530, WP_004174227.1, KPNIH2_RS24145, KPNIH2_RS08805, WP_002901534.1, WP_002903055.1, KPNIH2_RS16215, KPNIH2_RS08800, WP_002901538.1, WP_002903056.1, KPNIH2_RS16220, KPNIH2_RS08810, KPNIH2_RS16210, KPNIH2_RS16200, KPNIH2_RS08820, KPNIH2_RS04420, WP_002903719.1, KPNIH2_RS24320, KPNIH2_RS24325, KPNIH2_RS24330, KPNIH2_RS24315, KPNIH2_RS24305, WP_002916877.1, WP_004150924.1, KPNIH2_RS24310, WP_002916869.1, KPNIH2_RS24335

Subsystem: Arginine and proline metabolism